# Cardiolipin Biosynthesis CL(18:1(9Z)/20:4(5Z,8Z,11Z,14Z)/16:1(9Z)/22:5(4Z,7Z,10Z,13Z,16Z)) (SMP0293015)

Organism: Mus musculus
Category: Metabolite Pathway / Metabolic

## Summary
Cardiolipin (CL) is an important component of the inner mitochondrial membrane where it constitutes about 20% of the total lipid composition. It is essential for the optimal function of numerous enzymes that are involved in mitochondrial energy metabolism (Wikipedia). Cardiolipin biosynthesis occurs mainly in the mitochondria, but there also exists an alternative synthesis route for CDP-diacylglycerol that takes place in the endoplasmic reticulum. This second route may supplement this pathway. All membrane-localized enzymes are coloured dark green in the image. First, dihydroxyacetone phosphate (or glycerone phosphate) from glycolysis is used by the cytosolic enzyme glycerol-3-phosphate dehydrogenase [NAD(+)] to synthesize sn-glycerol 3-phosphate. Second, the mitochondrial outer membrane enzyme glycerol-3-phosphate acyltransferase esterifies an acyl-group to the sn-1 position of sn-glycerol 3-phosphate to form 1-acyl-sn-glycerol 3-phosphate (lysophosphatidic acid or LPA). Third, the enzyme 1-acyl-sn-glycerol-3-phosphate acyltransferase converts LPA into phosphatidic acid (PA or 1,2-diacyl-sn-glycerol 3-phosphate) by esterifying an acyl-group to the sn-2 position of the glycerol backbone. PA is then transferred to the inner mitochondrial membrane to continue cardiolipin synthesis. Fourth, magnesium-dependent phosphatidate cytidylyltransferase catalyzes the conversion of PA into CDP-diacylglycerol. Fifth, CDP-diacylglycerol--glycerol-3-phosphate 3-phosphatidyltransferase synthesizes phosphatidylglycerophosphate (PGP). Sixth, phosphatidylglycerophosphatase and protein-tyrosine phosphatase dephosphorylates PGP to form phosphatidylglycerol (PG). Last, cardiolipin synthase catalyzes the synthesis of cardiolipin by transferring a phosphatidyl group from a second CDP-diacylglycerol to PG. It requires a divalent metal cation cofactor.

## Proteins
Glycerol-3-phosphate dehydrogenase [NAD(+)], cytoplasmic (Gpd1, P13707); Glycerol-3-phosphate dehydrogenase [NAD(+)], cytoplasmic (Gpd1, Q5DTS5); 1-Acyl-sn-glycerol-3-phosphate acyltransferase epsilon (Agpat5, Q9D1E8); 1-acyl-sn-glycerol-3-phosphate acyltransferase epsilon (Agpat5, Q8CGN6); Phosphatidate cytidylyltransferase 2 (Cds2, Q99L43); Phosphatidate cytidylyltransferase 2 (Cds2, Q6NSU1); CDP-diacylglycerol--glycerol-3-phosphate 3-phosphatidyltransferase, mitochondrial (Pgs1, Q8BHF7); CDP-diacylglycerol--glycerol-3-phosphate 3-phosphatidyltransferase, mitochondrial (Pgs1, Q8R4R7); Phosphatidylglycerophosphatase and protein-tyrosine phosphatase 1 (Ptpmt1, Q66GT5); Phosphatidylglycerophosphatase and protein-tyrosine phosphatase 1 (Ptpmt1, Q9D622); Glycerol-3-phosphate acyltransferase; Cardiolipin synthase

## Genes in the diagram
Gpam, Crls1

## Metabolites
Arachidonyl-CoA; CDP-DG(16:1(9Z)/22:5(4Z,7Z,10Z,13Z,16Z)); CDP-DG(18:1(9Z)/20:4(5Z,8Z,11Z,14Z)); Coenzyme A; Cytidine monophosphate; Cytidine triphosphate; Dihydroxyacetone phosphate; Glycerol 3-phosphate; Hydrogen Ion; LysoPA(18:1(9Z)/0:0); NAD; NADH; Oleoyl-CoA; PA(18:1(9Z)/20:4(5Z,8Z,11Z,14Z)); PG(16:0/16:0); PGP(18:1(9Z)/20:4(5Z,8Z,11Z,14Z)); Phosphate; Pyrophosphate; Water

## Reactions among these elements
1. Dihydroxyacetone phosphate + NADH => Glycerol 3-phosphate + NAD; catalyst: Glycerol-3-phosphate dehydrogenase [NAD(+)], cytoplasmic (Gpd1)
2. Oleoyl-CoA + Glycerol 3-phosphate => Coenzyme A + LysoPA(18:1(9Z)/0:0); catalyst: Glycerol-3-phosphate acyltransferase (Gpam), glycerol-3-phosphate acyltransferase
3. LysoPA(18:1(9Z)/0:0) + Arachidonyl-CoA => PA(18:1(9Z)/20:4(5Z,8Z,11Z,14Z)) + Coenzyme A; catalyst: 1-Acyl-sn-glycerol-3-phosphate acyltransferase epsilon (Agpat5)
4. Cytidine triphosphate + PA(18:1(9Z)/20:4(5Z,8Z,11Z,14Z)) => Pyrophosphate + CDP-DG(18:1(9Z)/20:4(5Z,8Z,11Z,14Z)); catalyst: Phosphatidate cytidylyltransferase 2 (Cds2)
5. CDP-DG(18:1(9Z)/20:4(5Z,8Z,11Z,14Z)) + Glycerol 3-phosphate => PGP(18:1(9Z)/20:4(5Z,8Z,11Z,14Z)) + Cytidine monophosphate; catalyst: CDP-diacylglycerol--glycerol-3-phosphate 3-phosphatidyltransferase, mitochondrial (Pgs1)

## References
PMID 3027100, PMID 3755721, PMID 3015943, PMID 1721057, PMID 16682971, PMID 16141072